One subsystem of AGORA2 Streptococcus gallolyticus subsp gallolyticus ATCC 43143, a genome-scale metabolic model of Streptococcus gallolyticus subsp gallolyticus ATCC 43143, version 2.01: 12 reactions and 11 genes.

1. acyl-carrier protein synthase, EC 2.7.8.7
   apoprotein + CoA → acyl carrier protein + H+ + adenosine 3,5-bismonophosphate(4-)  (cytosol)
   Genes: g.3836.peg.235

2. ATP:Pantothenate 4-Phosphotransferase, EC 2.7.1.33
   ATP + pantetheine ⇌ ADP + H+ + Pantetheine 4-phosphate  (cytosol)
   Genes: 981539.3.1131_7.peg

3. Phosphopantetheine Adenylyltransferase (Ec 2.7.7.3)
   ATP + H+ + Pantetheine 4-phosphate → Dephospho-CoA + Diphosphate  (cytosol)
   Genes: 981539.3.501_15.peg

4. Dephospho Coenzyme A Kinase, EC 2.7.1.24
   ATP + Dephospho-CoA → ADP + CoA + H+  (cytosol)
   Genes: 981539.3.1647_12.peg

5. 2 dehydropantoate formaldehyde lyase 3 methyl 2 oxobutanoate forming
   2-Dehydropantoate ⇌ 3-methyl-2-oxobutanoate + formaldehyde  (cytosol)
   Genes: g.3836.peg.1011

6. 3-methyl-2-oxobutanoate hydroxymethyltransferase, EC 2.1.2.11
   3-methyl-2-oxobutanoate + H2O + 5,10-Methylenetetrahydrofolate → 2-Dehydropantoate + 5,6,7,8-Tetrahydrofolate  (cytosol)
   Genes: 981539.3.204.peg

7. 2-dehydropantoate 2-reductase, EC 1.1.1.169
   2-Dehydropantoate + H+ + NADPH → NADP+ + (R)-Pantoate  (cytosol)
   Genes: 981539.3.272.peg

8. pantothenate synthase, EC 6.3.2.1
   beta-alanine + ATP + (R)-Pantoate → AMP + H+ + (R)-Pantothenate + Diphosphate  (cytosol)
   Genes: 981539.3.203.peg

9. Pantothenate Kinase, EC 2.7.1.33
   ATP + (R)-Pantothenate → D-4-Phosphopantothenate + ADP + H+  (cytosol)
   Genes: 981539.3.1131_7.peg

10. Phosphopantothenate-Cysteine Ligase, EC 6.3.2.-, 6.3.2.5
   D-4-Phosphopantothenate + ATP + L-cysteine → N-((R)-4-Phosphopantothenoyl)-L-cysteine + AMP + H+ + Diphosphate  (cytosol)
   Genes: 981539.3.peg.1111

11. Phosphopantothenoylcysteine Decarboxylase, EC 4.1.1.36
   N-((R)-4-Phosphopantothenoyl)-L-cysteine + H+ → CO2 + Pantetheine 4-phosphate  (cytosol)
   Genes: 981539.3.1112.peg

12. (R)-4-Phosphopantothenate:L-Cysteine Ligase Ec:6.3.2.5
   D-4-Phosphopantothenate + CTP + L-cysteine → N-((R)-4-Phosphopantothenoyl)-L-cysteine + CMP + H+ + Diphosphate  (cytosol)
   Genes: 981539.3.1111.peg

Genes: g.3836.peg.1011, g.3836.peg.235, 981539.3.1647_12.peg, 981539.3.272.peg, 981539.3.204.peg, 981539.3.203.peg, 981539.3.1131_7.peg, 981539.3.1112.peg, 981539.3.peg.1111, 981539.3.501_15.peg, 981539.3.1111.peg

Subsystem: CoA synthesis